AGORA2 Escherichia coli KTE28: genome-scale metabolic model of Escherichia coli KTE28 (version 2.01)
AGORA2 reconstructs the metabolism of human-associated microbes: drafts from KBase/ModelSEED refined with the DEMETER pipeline (Heinken et al. 2023, PMID 36658342).

The model has 3569 reactions, 3111 metabolites and 1471 genes. Metabolites by compartment: cytosol 2011, extracellular space 550, periplasm 550.

Subsystems (reactions, genes):
- Transport, periplasmatic: 1134, 0
- Exchange/demand reaction: 570, 114
- Glycerophospholipid metabolism: 204, 75
- Drug metabolism: 182, 4
- Fatty acid synthesis: 133, 18
- Nucleotide interconversion: 86, 75
- Arginine and proline metabolism: 45, 73
- Reactions with no subsystem: 41, 19
- Cell wall biosynthesis: 39, 39
- Glycolysis/gluconeogenesis: 38, 69
- Xenobiotics metabolism: 36, 43
- Pentose phosphate pathway: 32, 51
- Valine, leucine, and isoleucine metabolism: 31, 37
- Pentose and glucuronate interconversions: 31, 57
- Pyruvate metabolism: 31, 76
- Lipopolysaccharide biosynthesis: 31, 36
- Methionine and cysteine metabolism: 30, 39
- Fructose and mannose metabolism: 30, 60
- Folate metabolism: 29, 33
- Ubiquinone and other terpenoid-quinone biosynthesis: 28, 17
- Starch and sucrose metabolism: 27, 32
- Citric acid cycle: 26, 50
- Flavonoid, isoflavonoid, and polyphenol metabolism: 25, 23
- Glycine, serine, alanine, and threonine metabolism: 24, 48
- Pyrimidine synthesis: 23, 20
- Lysine metabolism: 22, 27
- Glyoxylate and dicarboxylate metabolism: 21, 47
- Fatty acid oxidation: 21, 24
- Vitamin B12 metabolism: 21, 15
- Aminosugar metabolism: 20, 38
- NAD metabolism: 20, 30
- Terpenoid backbone biosynthesis: 20, 16
- Phenylalanine metabolism: 20, 27
- Biotin metabolism: 19, 13
- Propanoate metabolism: 18, 37
- Tryptophan metabolism: 18, 29
- Peptide metabolism: 18, 9
- Purine catabolism: 17, 26
- Pyrimidine catabolism: 16, 21
- Miscellaneous: 16, 28
- Vitamin B2 metabolism: 16, 21
- Histidine metabolism: 16, 18
- Sulfur metabolism: 15, 21
- Thiamine metabolism: 15, 24
- Galactose metabolism: 15, 25
- Vitamin B6 metabolism: 14, 24
- CoA synthesis: 13, 11
- Purine synthesis: 13, 14
- Sphingolipid metabolism: 13, 8
- Glutathione metabolism: 12, 22
- Glutamate metabolism: 12, 22
- Alanine and aspartate metabolism: 12, 17
- Tyrosine metabolism: 9, 20
- Butanoate metabolism: 9, 11
- Heme synthesis: 9, 12
- Inositol phosphate metabolism: 9, 9
- Ascorbate and aldarate metabolism: 8, 13
- Beta-alanine metabolism: 8, 18
- Urea cycle: 8, 18
- N-glycan degradation: 8, 8
- Bile acid metabolism: 6, 2
- Plant polysaccharide degradation: 6, 5
- Nucleotide sugar metabolism: 6, 18
- Others: 6, 8
- Methane metabolism: 5, 8
- Cholesterol metabolism: 5, 4
- O-glycan degradation: 5, 2
- Unassigned: 5, 9
- Aminobenzoate degradation: 4, 6
- Nucleotide salvage pathway: 4, 6
- Phenylpropanoid biosynthesis: 4, 2
- Squalene and cholesterol synthesis: 4, 8
- Primary amine metabolism: 4, 5
- Geraniol degradation: 4, 9
- Nitrogen metabolism: 4, 4
- Vitamin A metabolism: 4, 13
- Zeatin biosynthesis: 3, 3
- Fluorobenzoate degradation: 3, 1
- Benzoate degradation: 3, 2
- Steroid metabolism: 3, 5
- Tetrahydrobiopterin metabolism: 3, 2
- Fatty acid biosynthesis: 3, 2
- Taurine and hypotaurine metabolism: 3, 7
- Selenoamino acid metabolism: 3, 7
- ROS detoxification: 3, 8
- Toluene degradation: 2, 3
- Atrazine degradation: 2, 2
- Oxidative phosphorylation: 2, 3
- Biosynthesis of siderophore group nonribosomal peptides: 2, 5
- Nicotine degradation: 2, 2
- Diterpenoid biosynthesis: 2, 1
- tRNA Charging: 2, 3
- Bile acid synthesis: 2, 11
- Histone phosphorylation: 2, 5
- Limonene and pinene degradation: 2, 3
- Naphthalene degradation: 2, 5
- CoA catabolism: 2, 3
- Isoquinoline alkaloid biosynthesis: 2, 3
- Carbon fixation pathways in prokaryotes: 1, 6
- Glycine, serine and threonine metabolism: 1, 1
- Ether lipid metabolism: 1, 1
- Transport, extracellular: 1, 0
- C5-branched dibasic acid metabolism: 1, 2
- Heparan sulfate degradation: 1, 1
- Inorganic ion metabolism: 1, 1
- Glycosphingolipid metabolism: 1, 2
- Arachidonic acid metabolism: 1, 2
- D-Arginine and D-ornithine metabolism: 1, 2
- Cyanoamino acid metabolism: 1, 4
- Lipoate metabolism: 1, 2
- Carbon fixation in photosynthetic organisms: 1, 1